Model Exported from COBRA Toolbox (emilpaulitz/PCM): Strigol biosynthesis
Organism: Arabidopsis thaliana
8 reactions and 4 genes.

1. beta-carotene 9-cis-all-trans isomerase, EC 5.2.1.14
   beta-Carotene <=> 9-cis-beta-Carotene  (chloroplast)
   Genes: D27

2. 9-cis-beta-carotene:O2 oxidoreductase (9',10'-cleaving), EC 1.13.11.68
   O2, oxygen + 9-cis-beta-Carotene <=> 9-cis-10'-Apo-beta-carotenal + beta-Ionone  (chloroplast)
   Genes: CCD7

3. 9-cis-10'-apo-beta-carotenal:O2 oxidoreductase (14,15-cleaving, carlactone-forming), EC 1.13.11.69
   2 O2, oxygen + 9-cis-10'-Apo-beta-carotenal <=> Carlactone + (2E,4E,6E)-7-Hydroxy-4-methylhepta-2,4,6-trienal  (chloroplast)
   Genes: CCD8

4. R13560, EC 1.14.-.-
   3 O2, oxygen + 2 Carlactone <=> 2 H2O, water + 2 (11R)-Carlactonoic acid  (chloroplast)
   Genes: CYP711A1
   Note: Modified to account for stoichiometry; Mechanism unknown

5. R13563
   O2, oxygen + 2 (11R)-Carlactonoic acid <=> 2 H2O, water + 2 5-Deoxystrigol  (chloroplast)
   Genes: D27
   Note: Modified to account for stoichiometry; Mechanism unknown

6. R08990, EC 1.14.13.-
   O2, oxygen + 2 5-Deoxystrigol <=> 2 Strigol  (chloroplast)
   Genes: D27
   Note: Modified to account for stoichiometry; Mechanism unknown

7. Strigol transporter
   Strigol [chloroplast] => Strigol [cytosol]

Boundary reactions, chloroplast, leaves the system: (2E,4E,6E)-7-Hydroxy-4-methylhepta-2,4,6-trienal.

Genes: D27, CCD7, CCD8, CYP711A1